combined_model (LewisLabUCSD/celegans_reconciliation): lysine degradation
Organism: an organism or community that the file does not name
15 reactions and 13 genes.

reaction | equation | compartment | EC | gene rule | PMID
Trimethyllysine dioxygenase | 2-Oxoglutarate + N6,N6,N6-Trimethyl-L-lysine + O2 → CO2 + 3-Hydroxy-N6,N6,N6-trimethyl-L-lysine + Succinate | nucleus | 1.14.11.8 | (gbh-1) or (gbh-2) | -
S-Adenosyl-L-methionine | Peptidyl-L-lysine + S-Adenosyl-L-methionine → protein N6-methyl-L-lysine + H+ + S-Adenosyl-L-homocysteine | cytosol | 2.1.1.43 | set-4 | -
S-Adenosyl-L-methionine | protein N6-methyl-L-lysine + S-Adenosyl-L-methionine → Histone N6,N6-dimethyl-L-lysine + S-Adenosyl-L-homocysteine | cytosol | 2.1.1.43 | set-4 | -
S-Adenosyl-L-methionine | Histone N6,N6-dimethyl-L-lysine + S-Adenosyl-L-methionine → Histone N6,N6,N6-trimethyl-L-lysine + H+ + S-Adenosyl-L-homocysteine | cytosol | 2.1.1.43 | set-4 | -
Hydrolases; Acting on peptide bonds | Histone N6,N6,N6-trimethyl-L-lysine + 2 H2O → N6,N6,N6-Trimethyl-L-lysine + Peptide | cytosol | 3.4.-.- | (pcp-4) or (pcp-3) or (pcp-2) or (pcp-5) or (pcp-1) | -
Trimethyllysine dioxygenase | 2-Oxoglutarate + N6,N6,N6-Trimethyl-L-lysine + O2 → CO2 + 3-Hydroxy-N6,N6,N6-trimethyl-L-lysine + Succinate | cytosol | 1.14.11.8 | (gbh-1) or (gbh-2) | -
Glycine hydroxymethyltransferase | 3-Hydroxy-N6,N6,N6-trimethyl-L-lysine ⇌ 4-Trimethylammoniobutanal + Glycine | cytosol | 4.1.2.- | - | -
4-trimethylammoniobutyraldehyde dehydrogenase | 4-Trimethylammoniobutanal + H2O + NAD+ → 2 H+ + 4-Trimethylammoniobutanoate + NADH | cytosol | 1.2.1.47 | alh-12 | -
γ-butyrobetaine dioxygenase | 2-Oxoglutarate + 4-Trimethylammoniobutanoate + O2 → CO2 + L-Carnitine + Succinate | cytosol | 1.14.11.1 | (gbh-1) or (gbh-2) | -
S-Adenosyl-L-methionine | Peptidyl-L-lysine + S-Adenosyl-L-methionine → protein N6-methyl-L-lysine + H+ + S-Adenosyl-L-homocysteine | nucleus | 2.1.1.43 | (set-1) or (set-23) or (set-4) or (set-2) | 17634190, 12242227, 12724425
S-Adenosyl-L-methionine | protein N6-methyl-L-lysine + S-Adenosyl-L-methionine → Histone N6,N6-dimethyl-L-lysine + S-Adenosyl-L-homocysteine | nucleus | 2.1.1.43 | (set-1) or (set-23) or (set-4) or (set-2) | 17634190, 12242227, 12724425
S-Adenosyl-L-methionine | Histone N6,N6-dimethyl-L-lysine + S-Adenosyl-L-methionine → Histone N6,N6,N6-trimethyl-L-lysine + H+ + S-Adenosyl-L-homocysteine | nucleus | 2.1.1.43 | (set-1) or (set-23) or (set-4) or (set-2) | 17634190, 12242227, 12724425
3-hydroxybutyryl-CoA dehydratase | H2O + Crotonoyl-CoA → (R)-3-hydroxybutanoyl-CoA | cytosol | 4.2.1.55 | ech-1 | -
BHBDCLOS_RXN_c | NAD+ + (R)-3-hydroxybutanoyl-CoA → H+ + NADH + Acetoacetyl-CoA | cytosol | 1.1.1.35 | - | -
3-hydroxybutyryl-CoA dehydratase | H2O + Crotonoyl-CoA → (R)-3-hydroxybutanoyl-CoA | mitochondrion | 4.2.1.55 | ech-1 | -

Genes: gbh-1, gbh-2, set-4, set-1, set-23, set-2, alh-12, pcp-4, pcp-3, pcp-2, pcp-5, pcp-1, ech-1